Lipopolysaccharide biosynthesis in Gluconobacter oxydans (strain 621H)
Subsystem of Path2Models BMID000000140867, a genome-scale metabolic model of Gluconobacter oxydans (strain 621H). It holds 17 reactions and 23 genes.
The model assigns no subsystems; reactions are grouped by the KEGG pathway of their KEGG reaction, so a group may be only a fragment of its pathway. Arrows are two-way because the pipeline did not curate directions.

reaction | equation | compartment | EC | gene rule | PMID
MNXR2786_i: D-glycero-beta-D-manno-heptose 1,7-bisphosphate 7-phosphohydrolase | D-glycero-beta-D-manno-heptose 1,7-bisphosphate + H2O <-> D-glycero-beta-D-manno-heptose 1-phosphate + phosphate | intracellular | 3.1.3.82 | GOX1610 or MetaCyc_GHB3_1608_MONOMER | -
MNXR55602_i: ATP:D-glycero-beta-D-manno-heptose 1-phosphate adenylyltransferase | H(+) + D-glycero-beta-D-manno-heptose 1-phosphate + ATP <-> diphosphate(3-) + ADP-D-glycero-D-manno-heptose(2-) | intracellular | 2.7.7.70 | GOX1023 or MetaCyc_GHB3_1021_MONOMER | -
MNXR55011_i: ADP-D-glycero-D-manno-heptose 6-epimerase | ADP-D-glycero-D-manno-heptose(2-) <-> ADP-L-glycero-beta-D-manno-heptose | intracellular | 5.1.3.20 | GOX1134 or MetaCyc_GHB3_1132_MONOMER | -
MNXR3174_i: CTP:3-deoxy-D-manno-octulosonate cytidylyltransferase | H(+) + diphosphate(3-) + CMP-3-deoxy-D-manno-octulosonate <-> CTP(3-) + 3-deoxy-D-manno-octulosonate | intracellular | 2.7.7.38 | GOX0063 or MetaCyc_GHB3_63_MONOMER | -
MNXR3175_i: 3-Deoxy-D-manno-octulosonate-8-phosphate 8-phosphohydrolase | phosphate + 3-deoxy-D-manno-octulosonate <-> 8-phosphonato-3-deoxy-D-manno-oct-2-ulosonate(3-) + H2O | intracellular | 3.1.3.45 | - | -
MNXR3176_i: phosphoenolpyruvate:D-arabinose-5-phosphate C-(1-carboxyvinyl)transferase (phosphate-hydrolysing, 2-carboxy-2-oxoethyl-forming) | D-arabinose 5-phosphate + H2O + phosphoenolpyruvate <-> 8-phosphonato-3-deoxy-D-manno-oct-2-ulosonate(3-) + phosphate | intracellular | 2.5.1.55, 4.1.2.16 | GOX2281 or MetaCyc_GHB3_2279_MONOMER | -
MNXR2785_i: ATP:D-glycero-beta-D-manno-heptose 7-phosphate 1-phosphotransferase | H(+) + D-glycero-beta-D-manno-heptose 1,7-bisphosphate + ADP <-> D-glycero-beta-D-manno-heptose 7-phosphate + ATP | intracellular | 2.7.1.167 | GOX1023 | -
MNXR37169_i: R05146 | (KDO)2-(lauroyl)-lipid IVA + holo-[acyl-carrier protein] <-> a dodecanoyl-[acp] + (KDO)2-lipid IVA | intracellular | 2.3.1.- | GOX1983 or MetaCyc_GHB3_1981_MONOMER | -
MNXR3620_i: CMP-3-deoxy-D-manno-oct-2-ulosonate:(KDO)-lipid IVA 3-deoxy-D-manno-oct-2-ulosonate transferase | H(+) + CMP + (KDO)2-lipid IVA <-> (KDO)-lipid IVA + CMP-3-deoxy-D-manno-octulosonate | intracellular | 2.4.99.13 | GOX1985 or MetaCyc_GHB3_1983_MONOMER | -
MNXR3619_i: CMP-3-deoxy-D-manno-oct-2-ulosonate:lipid IVA 3-deoxy-D-manno-oct-2-ulosonate transferase | H(+) + (KDO)-lipid IVA + CMP <-> lipid IVA(4-) + CMP-3-deoxy-D-manno-octulosonate | intracellular | 2.4.99.12 | GOX1985 or MetaCyc_GHB3_1983_MONOMER | -
MNXR5010_i: ATP:2,3,2',3'-tetrakis(3-hydroxytetradecanoyl)-D-glucosaminyl-beta-D-1,6-glucosaminyl-alpha-phosphate 4-O'-phosphotransferase | H(+) + lipid IVA(4-) + ADP <-> lipid A disaccharide + ATP | intracellular | 2.7.1.130 | GOX1984 or MetaCyc_GHB3_1982_MONOMER | -
MNXR55674_i: UDP-2,3-bis(3-hydroxytetradecanoyl)glucosamine:2,3-bis-(3-hydroxytetradecanoyl)-alpha-D-glucosaminyl-1-phosphate 2,3-bis(3-hydroxytetradecanoyl)-glucosaminyltransferase | H(+) + lipid A disaccharide + UDP <-> UDP-2,3-bis(3-hydroxytetradecanoyl)-D-glucosamine(2-) + lipid X(2-) | intracellular | 2.4.1.182 | GOX0260 or MetaCyc_GHB3_260_MONOMER | -
MNXR5314_i: UDP-2,3-bis[(3R)-3-hydroxymyristoyl]-alpha-D-glucosamine 2,3-bis[(3R)-3-hydroxymyristoyl]-beta-D-glucosaminyl 1-phosphate phosphohydrolase | 2 H(+) + lipid X(2-) + UMP(2-) <-> UDP-2,3-bis(3-hydroxytetradecanoyl)-D-glucosamine(2-) + H2O | intracellular | 3.6.1.54 | MetaCyc_GHB3_1936_MONOMER | -
MNXR36061_i: (3R)-3-hydroxymyristoyl-[acyl-carrier protein]:UDP-3-O-[(3R)-3-hydroxymyristoyl]-alpha-D-glucosamine N-acetyltransferase | UDP-2,3-bis(3-hydroxytetradecanoyl)-D-glucosamine(2-) + holo-[acyl-carrier protein] <-> (3R)-3-Hydroxytetradecanoyl-[acyl-carrier protein] + UDP-3-O-[(3R)-3-hydroxytetradecanoyl]-D-glucosamine(1-) | intracellular | 2.3.1.191 | GOX1820 | -
MNXR36064_i: (R)-3-Hydroxytetradecanoly-[acyl-carrier-protein]:UDP-N-acetyl-glucosamine 3-O-(3-hydroxytetradecanoyl)transferase | UDP-3-O-[(3R)-3-hydroxytetradecanoyl]-N-acetyl-alpha-D-glucosamine + holo-[acyl-carrier protein] <-> (3R)-3-Hydroxytetradecanoyl-[acyl-carrier protein] + UDP-N-acetyl-alpha-D-glucosamine(2-) | intracellular | 2.3.1.129 | GOX1822 | -
MNXR56025_i: UDP-3-O-[(3R)-3-hydroxymyristoyl]-N-acetylglucosamine amidohydrolase | H2O + UDP-3-O-[(3R)-3-hydroxytetradecanoyl]-N-acetyl-alpha-D-glucosamine <-> UDP-3-O-[(3R)-3-hydroxytetradecanoyl]-D-glucosamine(1-) + acetate | intracellular | 3.5.1.108 | GOX0165 or MetaCyc_GHB3_165_MONOMER | -
MNXR9056_i: D-glycero-alpha-D-manno-heptose 1,7-bisphosphate 7-phosphohydrolase | H2O + D-glycero-alpha-D-manno-heptose 1,7-bisphosphate <-> D-glycero-alpha-D-manno-heptose 1-phosphate + phosphate | intracellular | 3.1.3.83 | GOX1610 | -